One subsystem of GCF_964249565.1 (pascalaldo/bigg_models_data), a genome-scale metabolic model of an organism or community that the file does not name: 3 reactions and 2 genes.
The model file names no subsystems; reactions are grouped by the subsystem or pathway that their identifiers have in BiGG, VMH, KEGG or MetaCyc, so a group may be only a fragment of its pathway.

1. FNRR3
   Oxidized ferredoxin + Hydrogen → Reduced ferredoxin + 2 H+  (cytosol)
   Genes: CLOINNGCF_964249565_09225

2. NADH dehydrogenase (ubiquinone-8 & 3.5 protons), EC 1.6.5.3
   4.5 H+ [cytosol] + NADH [cytosol] + Ubiquinone-8 [cytosol] → 3.5 H+ [extracellular space] + NAD+ [cytosol] + Ubiquinol-8 [cytosol]
   Genes: CLOINNGCF_964249565_07720

3. Succinyl-coA reductase (NADPH), EC 1.2.1.76
   H+ + NADPH + Succinyl-CoA ⇌ CoA + NADP+ + Succinic semialdehyde  (cytosol)

Subsystem: Oxidoreduction of electron transfer metabolites